One subsystem of Lactobacillus acetotolerans DSM 20749 = JCM 3825 (Tjmoutinho/Lactobacillus), a genome-scale metabolic model of Lactobacillus acetotolerans DSM 20749 = JCM 3825: 95 reactions and 80 genes.
The model file names no subsystems; reactions are grouped by the subsystem or pathway that their identifiers have in BiGG, VMH, KEGG or MetaCyc, so a group may be only a fragment of its pathway.

reaction | equation | compartment | EC | gene rule | PMID
L-methionine R-oxide transport via ABC system | H2O [cytosol] + ATP [cytosol] + L-methionine R-oxide [extracellular] -> ADP [cytosol] + Phosphate [cytosol] + H+ [cytosol] + L-methionine R-oxide [cytosol] | several | - | 1423714_._3_._peg_._2450 and 1423714_._3_._peg_._2454 | -
Lead (Pb+2) ABC transporter | H2O [cytosol] + ATP [cytosol] + Pb [cytosol] -> ADP [cytosol] + Phosphate [cytosol] + H+ [cytosol] + Pb [extracellular] | several | - | 1423714_._3_._peg_._680 or 1423714_._3_._peg_._682 or 1423714_._3_._peg_._888 or 1423714_._3_._peg_._889 or 1423714_._3_._peg_._890 or 1423714_._3_._peg_._891 | -
glycine transport in/out via proton symport | Glycine [extracellular] + H+ [extracellular] <-> Glycine [cytosol] + H+ [cytosol] | several | 2.A.3.1.- | 1423714_._3_._peg_._2498 | -
oligopeptide-transporting ATPase | H2O [cytosol] + ATP [cytosol] + L-alanylglycine [extracellular] -> ADP [cytosol] + Phosphate [cytosol] + H+ [cytosol] + L-alanylglycine [cytosol] | several | 3.6.3.23, 3.A.1.5.- | 1423714_._3_._peg_._478 or 1423714_._3_._peg_._476 or 1423714_._3_._peg_._479 or (1423714_._3_._peg_._470 or 1423714_._3_._peg_._473 or 1423714_._3_._peg_._474) | -
Dipeptide transport via ABC system (ala-thr) | H2O [cytosol] + ATP [cytosol] + ala-L-Thr-L [extracellular] -> ADP [cytosol] + Phosphate [cytosol] + H+ [cytosol] + ala-L-Thr-L [cytosol] | several | 3.A.1.5.- | 1423714_._3_._peg_._478 or 1423714_._3_._peg_._476 or 1423714_._3_._peg_._479 or (1423714_._3_._peg_._470 or 1423714_._3_._peg_._473 or 1423714_._3_._peg_._474) | -
Dipeptide transport via ABC system (ala-glu) | H2O [cytosol] + ATP [cytosol] + ala-L-glu-L [extracellular] -> ADP [cytosol] + Phosphate [cytosol] + H+ [cytosol] + ala-L-glu-L [cytosol] | several | 3.A.1.5.- | 1423714_._3_._peg_._478 or 1423714_._3_._peg_._476 or 1423714_._3_._peg_._479 or (1423714_._3_._peg_._470 or 1423714_._3_._peg_._473 or 1423714_._3_._peg_._474) | -
salicin transport via PEP:Pyr PTS | Phosphoenolpyruvate [cytosol] + Salicin [extracellular] <-> Pyruvate [cytosol] + Salicin-6P [cytosol] | several | - | (1423714_._3_._peg_._1445 or 1423714_._3_._peg_._1446) and 1423714_._3_._peg_._895 and 1423714_._3_._peg_._895 and 1423714_._3_._peg_._895 | -
D-glucosamine transport via PEP:Pyr PTS | Phosphoenolpyruvate [cytosol] + GLUM [extracellular] <-> Pyruvate [cytosol] + D-Glucosamine phosphate [cytosol] | several | - | 1423714_._3_._peg_._1445 or 1423714_._3_._peg_._1446 | -
D-fructose transport via PEP:Pyr PTS | Phosphoenolpyruvate [cytosol] + D-Fructose [extracellular] <-> Pyruvate [cytosol] + D-fructose-1-phosphate [cytosol] | several | - | (1423714_._3_._peg_._1445 or 1423714_._3_._peg_._1446) and 1423714_._3_._peg_._2468 and 1423714_._3_._peg_._2468 and 1423714_._3_._peg_._2468 | -
mannitol transport via PEP:Pyr PTS | Phosphoenolpyruvate [cytosol] + D-Mannitol [extracellular] <-> Pyruvate [cytosol] + D-mannitol-1-phosphate [cytosol] | several | - | (1423714_._3_._peg_._1445 or 1423714_._3_._peg_._1446) and 1423714_._3_._peg_._1680 and 1423714_._3_._peg_._1680 and 1423714_._3_._peg_._1682 | -
maltose transport via PEP:Pyr PTS | Phosphoenolpyruvate [cytosol] + Maltose [extracellular] <-> Pyruvate [cytosol] + maltose-6-phosphate [cytosol] | several | - | 1423714_._3_._peg_._1445 or 1423714_._3_._peg_._1446 | -
sucrose transport via PEP:Pyr PTS | Phosphoenolpyruvate [cytosol] + Sucrose [extracellular] <-> Pyruvate [cytosol] + 6-Phosphosucrose [cytosol] | several | - | (1423714_._3_._peg_._1445 or 1423714_._3_._peg_._1446) and 1423714_._3_._peg_._843 and 1423714_._3_._peg_._843 | -
Galactitol transport via PEP:Pyr PTS | Phosphoenolpyruvate [cytosol] + Dulcose [extracellular] <-> Pyruvate [cytosol] + Galactitol 1-phosphate [cytosol] | several | - | (1423714_._3_._peg_._1445 or 1423714_._3_._peg_._1446) and (1423714_._3_._peg_._1710 or 1423714_._3_._peg_._1711 or 1423714_._3_._peg_._1813) and (1423714_._3_._peg_._1712 or 1423714_._3_._peg_._1814) and 1423714_._3_._peg_._1713 | -
N-Acetyl-D-glucosamine transport via PEP:Pyr PTS | Phosphoenolpyruvate [cytosol] + N-Acetyl-D-glucosamine [extracellular] <-> Pyruvate [cytosol] + N-Acetyl-D-glucosamine 6-phosphate [cytosol] | several | - | 1423714_._3_._peg_._1445 or 1423714_._3_._peg_._1446 | -
arbutin transport via PEP:Pyr PTS | Phosphoenolpyruvate [cytosol] + Ursin [extracellular] <-> Pyruvate [cytosol] + Arbutin-6P [cytosol] | several | - | (1423714_._3_._peg_._1445 or 1423714_._3_._peg_._1446) and 1423714_._3_._peg_._895 and 1423714_._3_._peg_._895 and 1423714_._3_._peg_._895 | -
D-sorbitol transport via PEP:Pyr PTS | Phosphoenolpyruvate [cytosol] + Sorbitol [extracellular] <-> Pyruvate [cytosol] + Sorbitol 6-phosphate [cytosol] | several | - | 1423714_._3_._peg_._1445 or 1423714_._3_._peg_._1446 | -
D-mannose transport via PEP:Pyr PTS | Phosphoenolpyruvate [cytosol] + D-Mannose [extracellular] <-> Pyruvate [cytosol] + D-mannose-6-phosphate [cytosol] | several | - | 1423714_._3_._peg_._2494 or ((1423714_._3_._peg_._1445 or 1423714_._3_._peg_._1446) and 1423714_._3_._peg_._2492 and 1423714_._3_._peg_._2492 and 1423714_._3_._peg_._2493) | -
D-glucose transport via PEP:Pyr PTS | D-Glucose [extracellular] + Phosphoenolpyruvate [cytosol] <-> Pyruvate [cytosol] + D-glucose-6-phosphate [cytosol] | several | - | 1423714_._3_._peg_._1445 or 1423714_._3_._peg_._1446 | -
trehalose transport via PEP:Pyr PTS | Phosphoenolpyruvate [cytosol] + TRHL [extracellular] <-> Pyruvate [cytosol] + Trehalose 6-phosphate [cytosol] | several | - | (1423714_._3_._peg_._1445 or 1423714_._3_._peg_._1446) and (1423714_._3_._peg_._2530 or 1423714_._3_._peg_._2531) and (1423714_._3_._peg_._2530 or 1423714_._3_._peg_._2531) | -
cellobiose transport via PEP:Pyr PTS | Phosphoenolpyruvate [cytosol] + CELB [extracellular] <-> Pyruvate [cytosol] + cellobiose 6-phoshate [cytosol] | several | - | 1423714_._3_._peg_._1482 or 1423714_._3_._peg_._2273 or 1423714_._3_._peg_._2657 or 1423714_._3_._peg_._2658 or 1423714_._3_._peg_._2659 or 1423714_._3_._peg_._897 or 1423714_._3_._peg_._898 | -
Cadmium-translocating P-type ATPase | H2O [cytosol] + ATP [cytosol] + Cd2+ [cytosol] -> ADP [cytosol] + Phosphate [cytosol] + H+ [cytosol] + Cd2+ [extracellular] | several | 3.6.3.3, 3.6.3.46, 3.A.3.-.- | 1423714_._3_._peg_._680 or 1423714_._3_._peg_._682 or 1423714_._3_._peg_._888 or 1423714_._3_._peg_._889 or 1423714_._3_._peg_._890 or 1423714_._3_._peg_._891 | -
ATP phosphohydrolase (glycerol-3-phosphate-importing) | H2O [cytosol] + ATP [cytosol] + Glycerol-3-phosphate [extracellular] -> ADP [cytosol] + Phosphate [cytosol] + H+ [cytosol] + Glycerol-3-phosphate [cytosol] | several | 3.6.3.20, 7.6.2.j | 1423714_._3_._peg_._2188 or 1423714_._3_._peg_._2192 | -
glycerol-3-phosphate transport in via proton symport | H+ [extracellular] + Glycerol-3-phosphate [extracellular] <-> H+ [cytosol] + Glycerol-3-phosphate [cytosol] | several | - | 1423714_._3_._peg_._1230 or 1423714_._3_._peg_._1231 or 1423714_._3_._peg_._846 or 1423714_._3_._peg_._847 | -
H2Ot5 | H2O [cytosol] -> H2O [extracellular] | several | - | - | -
oligopeptide-transporting ATPase | H2O [cytosol] + ATP [cytosol] + Cys-Gly [extracellular] -> ADP [cytosol] + Phosphate [cytosol] + H+ [cytosol] + Cys-Gly [cytosol] | several | 3.6.3.23, 3.A.1.5.- | 1423714_._3_._peg_._478 or 1423714_._3_._peg_._476 or 1423714_._3_._peg_._479 or (1423714_._3_._peg_._470 or 1423714_._3_._peg_._473 or 1423714_._3_._peg_._474) | -
oligopeptide-transporting ATPase | H2O [cytosol] + ATP [cytosol] + Gly-Met [extracellular] -> ADP [cytosol] + Phosphate [cytosol] + H+ [cytosol] + Gly-Met [cytosol] | several | 3.6.3.23, 3.A.1.5.- | 1423714_._3_._peg_._478 or 1423714_._3_._peg_._476 or 1423714_._3_._peg_._479 or (1423714_._3_._peg_._470 or 1423714_._3_._peg_._473 or 1423714_._3_._peg_._474) | -
phosphate-transporting ATPase | H2O [cytosol] + ATP [cytosol] + Phosphate [extracellular] <-> ADP [cytosol] + 2 Phosphate [cytosol] + H+ [cytosol] | several | 3.6.3.27, 3.A.1.7.-, 7.3.2.1 | (1423714_._3_._peg_._106 or 1423714_._3_._peg_._107 or 1423714_._3_._peg_._109) and (1423714_._3_._peg_._113 or 1423714_._3_._peg_._114) and (1423714_._3_._peg_._115 or 1423714_._3_._peg_._116 or 1423714_._3_._peg_._117) and 1423714_._3_._peg_._111 | -
nonpolar-amino-acid-transporting ATPase | H2O [cytosol] + ATP [cytosol] + L-Methionine [extracellular] -> ADP [cytosol] + Phosphate [cytosol] + L-Methionine [cytosol] + H+ [cytosol] | several | 3.6.3.22 | 1423714_._3_._peg_._2450 and 1423714_._3_._peg_._2454 | -
Choline ABC transport | H2O [cytosol] + ATP [cytosol] + Choline sulfate [extracellular] -> ADP [cytosol] + Phosphate [cytosol] + H+ [cytosol] + Choline sulfate [cytosol] | several | - | 1423714_._3_._peg_._974 | -
zinc transport via ABC system | H2O [cytosol] + ATP [cytosol] + Zn2+ [extracellular] -> ADP [cytosol] + Phosphate [cytosol] + Zn2+ [cytosol] + H+ [cytosol] | several | 3.A.1.15.-, 7.2.2.s | 1423714_._3_._peg_._2466 | -
choline transport via ABC system | H2O [cytosol] + ATP [cytosol] + Choline [extracellular] -> ADP [cytosol] + Phosphate [cytosol] + H+ [cytosol] + Choline [cytosol] | several | - | 1423714_._3_._peg_._974 | -
oligopeptide-transporting ATPase | H2O [cytosol] + ATP [cytosol] + ala-L-asp-L [extracellular] -> ADP [cytosol] + Phosphate [cytosol] + H+ [cytosol] + ala-L-asp-L [cytosol] | several | 3.6.3.23, 3.A.1.5.- | 1423714_._3_._peg_._478 or 1423714_._3_._peg_._476 or 1423714_._3_._peg_._479 or (1423714_._3_._peg_._470 or 1423714_._3_._peg_._473 or 1423714_._3_._peg_._474) | -
Gly-Phe ABC transporters | H2O [cytosol] + ATP [cytosol] + Gly-Phe [extracellular] -> ADP [cytosol] + Phosphate [cytosol] + H+ [cytosol] + Gly-Phe [cytosol] | several | 3.A.1.5.- | 1423714_._3_._peg_._478 or 1423714_._3_._peg_._476 or 1423714_._3_._peg_._479 or (1423714_._3_._peg_._470 or 1423714_._3_._peg_._473 or 1423714_._3_._peg_._474) | -
D-serine transport via proton symport | H+ [extracellular] + D-Serine [extracellular] <-> H+ [cytosol] + D-Serine [cytosol] | several | 2.A.3.1.- | 1423714_._3_._peg_._2498 | -
4-aminobutyrate/glutamate antiport | L-Glutamate [extracellular] + GABA [cytosol] <-> L-Glutamate [cytosol] + GABA [extracellular] | several | - | 1423714_._3_._peg_._2633 | -
SERt2 | L-Serine [extracellular] + H+ [extracellular] <-> L-Serine [cytosol] + H+ [cytosol] | several | 2.A.42.-.- | 1423714_._3_._peg_._2498 | -
D-methionine transport via ABC system | H2O [cytosol] + ATP [cytosol] + D-Methionine [extracellular] -> ADP [cytosol] + Phosphate [cytosol] + H+ [cytosol] + D-Methionine [cytosol] | several | 7.4.2.j | 1423714_._3_._peg_._2450 and 1423714_._3_._peg_._2454 | -
Butyro-betaine ABC transport | H2O [cytosol] + ATP [cytosol] + Butyro-betaine [extracellular] -> ADP [cytosol] + Phosphate [cytosol] + H+ [cytosol] + Butyro-betaine [cytosol] | several | - | (1423714_._3_._peg_._2235 or 1423714_._3_._peg_._2236 or 1423714_._3_._peg_._2237) and (1423714_._3_._peg_._2235 or 1423714_._3_._peg_._2236 or 1423714_._3_._peg_._2237) | -
Gly-Cys ABC transporters | H2O [cytosol] + ATP [cytosol] + Gly-Cys [extracellular] -> ADP [cytosol] + Phosphate [cytosol] + H+ [cytosol] + Gly-Cys [cytosol] | several | 3.A.1.5.- | 1423714_._3_._peg_._478 or 1423714_._3_._peg_._476 or 1423714_._3_._peg_._479 or (1423714_._3_._peg_._470 or 1423714_._3_._peg_._473 or 1423714_._3_._peg_._474) | -
Xanthine ion-coupled transport | H+ [extracellular] + XAN [extracellular] <-> H+ [cytosol] + XAN [cytosol] | several | 2.A.40.-.- | 1423714_._3_._peg_._1696 or 1423714_._3_._peg_._1697 or 1423714_._3_._peg_._1698 | -
oligopeptide-transporting ATPase | H2O [cytosol] + ATP [cytosol] + Gly-Gln [extracellular] -> ADP [cytosol] + Phosphate [cytosol] + H+ [cytosol] + Gly-Gln [cytosol] | several | 3.6.3.23, 3.A.1.5.- | 1423714_._3_._peg_._478 or 1423714_._3_._peg_._476 or 1423714_._3_._peg_._479 or (1423714_._3_._peg_._470 or 1423714_._3_._peg_._473 or 1423714_._3_._peg_._474) | -
riboflavin transport in via proton symport | H+ [extracellular] + Riboflavin [extracellular] <-> H+ [cytosol] + Riboflavin [cytosol] | several | - | 1423714_._3_._peg_._590 | -
D-alanine transport via proton symport | H+ [extracellular] + D-Alanine [extracellular] <-> H+ [cytosol] + D-Alanine [cytosol] | several | 2.A.3.1.- | 1423714_._3_._peg_._2498 or 1423714_._3_._peg_._2498 | -
Na+/malate symporter | L-Malate [extracellular] + Na+ [extracellular] <-> L-Malate [cytosol] + Na+ [cytosol] | several | - | 1423714_._3_._peg_._885 | -
Maltose permease MAL31 | H+ [extracellular] + L-Malate [extracellular] <-> H+ [cytosol] + L-Malate [cytosol] | several | 2.A.56.-.- | 1423714_._3_._peg_._885 | -
Glycine betaine transport via ABC system | H2O [cytosol] + ATP [cytosol] + BET [extracellular] -> ADP [cytosol] + Phosphate [cytosol] + H+ [cytosol] + BET [cytosol] | several | 3.A.1.12.- | (1423714_._3_._peg_._2235 or 1423714_._3_._peg_._2236 or 1423714_._3_._peg_._2237) and (1423714_._3_._peg_._2235 or 1423714_._3_._peg_._2236 or 1423714_._3_._peg_._2237) | -
Gly-Try ABC transporters | H2O [cytosol] + ATP [cytosol] + Gly-Tyr [extracellular] -> ADP [cytosol] + Phosphate [cytosol] + H+ [cytosol] + Gly-Tyr [cytosol] | several | 3.A.1.5.- | 1423714_._3_._peg_._478 or 1423714_._3_._peg_._476 or 1423714_._3_._peg_._479 or (1423714_._3_._peg_._470 or 1423714_._3_._peg_._473 or 1423714_._3_._peg_._474) | -
ATP phosphohydrolase (ferric-ion-transporting) | H2O [cytosol] + ATP [cytosol] + fe3 [extracellular] -> ADP [cytosol] + Phosphate [cytosol] + H+ [cytosol] + fe3 [cytosol] | several | 3.6.3.30, 7.2.2.e | - | -
Proton sodium antiport | H+ [cytosol] + Na+ [extracellular] <-> H+ [extracellular] + Na+ [cytosol] | several | - | (1423714_._3_._peg_._794 or 1423714_._3_._peg_._795) or (1423714_._3_._peg_._794 or 1423714_._3_._peg_._795) | -
manganese transport in via proton symport | Mn2+ [extracellular] + H+ [extracellular] -> Mn2+ [cytosol] + H+ [cytosol] | several | 2.A.55.-.- | 1423714_._3_._peg_._1444 | -
cobalt transport in/out via permease (no H+) | Co2+ [cytosol] <-> Co2+ [extracellular] | several | - | 1423714_._3_._peg_._2197 | -
arsenobetaine transport in via ABC system | H2O [cytosol] + ATP [cytosol] + ARSENOBETAINE [extracellular] -> ADP [cytosol] + Phosphate [cytosol] + H+ [cytosol] + ARSENOBETAINE [cytosol] | several | - | (1423714_._3_._peg_._2235 or 1423714_._3_._peg_._2236 or 1423714_._3_._peg_._2237) and (1423714_._3_._peg_._2235 or 1423714_._3_._peg_._2236 or 1423714_._3_._peg_._2237) | -
L-methionine S-oxide transport via ABC system | H2O [cytosol] + ATP [cytosol] + L-Methionine S-oxide [extracellular] -> ADP [cytosol] + Phosphate [cytosol] + H+ [cytosol] + L-Methionine S-oxide [cytosol] | several | - | 1423714_._3_._peg_._2450 and 1423714_._3_._peg_._2454 | -
Transport of a-ketoglutarate, extracellular | 2-Oxoglutarate [extracellular] + H+ [extracellular] <-> 2-Oxoglutarate [cytosol] + H+ [cytosol] | several | 2.A.1.6.- | 1423714_._3_._peg_._885 | -
Mercury (Hg+2) ABC transporter | H2O [cytosol] + ATP [cytosol] + Hg2+ [cytosol] -> ADP [cytosol] + Phosphate [cytosol] + H+ [cytosol] + Hg2+ [extracellular] | several | - | 1423714_._3_._peg_._680 or 1423714_._3_._peg_._682 or 1423714_._3_._peg_._888 or 1423714_._3_._peg_._889 or 1423714_._3_._peg_._890 or 1423714_._3_._peg_._891 | -
oligopeptide-transporting ATPase | H2O [cytosol] + ATP [cytosol] + Ala-Leu [extracellular] -> ADP [cytosol] + Phosphate [cytosol] + H+ [cytosol] + Ala-Leu [cytosol] | several | 3.6.3.23, 3.A.1.5.- | 1423714_._3_._peg_._478 or 1423714_._3_._peg_._476 or 1423714_._3_._peg_._479 or (1423714_._3_._peg_._470 or 1423714_._3_._peg_._473 or 1423714_._3_._peg_._474) | -
oligopeptide-transporting ATPase | H2O [cytosol] + ATP [cytosol] + gly-asp-L [extracellular] -> ADP [cytosol] + Phosphate [cytosol] + H+ [cytosol] + gly-asp-L [cytosol] | several | 3.6.3.23 | 1423714_._3_._peg_._478 or 1423714_._3_._peg_._476 or 1423714_._3_._peg_._479 or (1423714_._3_._peg_._470 or 1423714_._3_._peg_._473 or 1423714_._3_._peg_._474) | -
Hypoxanthine ion-coupled transport | H+ [extracellular] + HYXN [extracellular] <-> H+ [cytosol] + HYXN [cytosol] | several | - | 1423714_._3_._peg_._675 or 1423714_._3_._peg_._676 or 1423714_._3_._peg_._677 or 1423714_._3_._peg_._678 | -
Crotono-betaine ABC transport | H2O [cytosol] + ATP [cytosol] + crotonobetaine [extracellular] -> ADP [cytosol] + Phosphate [cytosol] + H+ [cytosol] + crotonobetaine [cytosol] | several | - | (1423714_._3_._peg_._2235 or 1423714_._3_._peg_._2236 or 1423714_._3_._peg_._2237) and (1423714_._3_._peg_._2235 or 1423714_._3_._peg_._2236 or 1423714_._3_._peg_._2237) | -
Dipeptide transport via ABC system (gly-pro-L) | H2O [cytosol] + ATP [cytosol] + gly-pro-L [extracellular] -> ADP [cytosol] + Phosphate [cytosol] + H+ [cytosol] + gly-pro-L [cytosol] | several | 3.A.1.5.- | 1423714_._3_._peg_._478 or 1423714_._3_._peg_._476 or 1423714_._3_._peg_._479 or (1423714_._3_._peg_._470 or 1423714_._3_._peg_._473 or 1423714_._3_._peg_._474) | -
Gly-Leu ABC transporters | H2O [cytosol] + ATP [cytosol] + Gly-Leu [extracellular] -> ADP [cytosol] + Phosphate [cytosol] + H+ [cytosol] + Gly-Leu [cytosol] | several | 3.A.1.5.- | 1423714_._3_._peg_._478 or 1423714_._3_._peg_._476 or 1423714_._3_._peg_._479 or (1423714_._3_._peg_._470 or 1423714_._3_._peg_._473 or 1423714_._3_._peg_._474) | -
O2 transport via diffusion | O2 [extracellular] <-> O2 [cytosol] | several | - | - | -
Dipeptide transport via ABC system (gly-glu) | H2O [cytosol] + ATP [cytosol] + gly-glu-L [extracellular] -> ADP [cytosol] + Phosphate [cytosol] + H+ [cytosol] + gly-glu-L [cytosol] | several | - | 1423714_._3_._peg_._478 or 1423714_._3_._peg_._476 or 1423714_._3_._peg_._479 or (1423714_._3_._peg_._470 or 1423714_._3_._peg_._473 or 1423714_._3_._peg_._474) | -
oligopeptide-transporting ATPase | H2O [cytosol] + ATP [cytosol] + Ala-Gln [extracellular] -> ADP [cytosol] + Phosphate [cytosol] + H+ [cytosol] + Ala-Gln [cytosol] | several | 3.6.3.23, 3.A.1.5.- | 1423714_._3_._peg_._478 or 1423714_._3_._peg_._476 or 1423714_._3_._peg_._479 or (1423714_._3_._peg_._470 or 1423714_._3_._peg_._473 or 1423714_._3_._peg_._474) | -
Uracil permease | H+ [extracellular] + Uracil [extracellular] <-> H+ [cytosol] + Uracil [cytosol] | several | 2.A.40.-.- | 1423714_._3_._peg_._1854 | -
ATP phosphohydrolase (polar-amino-acid-importing) | H2O [cytosol] + ATP [cytosol] + L-Glutamine [extracellular] -> ADP [cytosol] + Phosphate [cytosol] + L-Glutamine [cytosol] + H+ [cytosol] | several | 3.6.3.21, 7.4.2.1 | 1423714_._3_._peg_._1796 | -
Dipeptide transport via ABC system (met-ala) | H2O [cytosol] + ATP [cytosol] + met-L-ala-L [extracellular] -> ADP [cytosol] + Phosphate [cytosol] + H+ [cytosol] + met-L-ala-L [cytosol] | several | 3.A.1.5.- | 1423714_._3_._peg_._478 or 1423714_._3_._peg_._476 or 1423714_._3_._peg_._479 or (1423714_._3_._peg_._470 or 1423714_._3_._peg_._473 or 1423714_._3_._peg_._474) | -
Dipeptide transport via ABC system (gly-asn) | H2O [cytosol] + ATP [cytosol] + gly-asn-L [extracellular] -> ADP [cytosol] + Phosphate [cytosol] + H+ [cytosol] + gly-asn-L [cytosol] | several | 3.A.1.5.- | 1423714_._3_._peg_._478 or 1423714_._3_._peg_._476 or 1423714_._3_._peg_._479 or (1423714_._3_._peg_._470 or 1423714_._3_._peg_._473 or 1423714_._3_._peg_._474) | -
Potassium uptake | K+ [extracellular] <-> K+ [cytosol] | several | 1.A.1.-.- | 1423714_._3_._peg_._20 | -
oligopeptide-transporting ATPase | H2O [cytosol] + ATP [cytosol] + Ala-His [extracellular] -> ADP [cytosol] + Phosphate [cytosol] + H+ [cytosol] + Ala-His [cytosol] | several | 3.6.3.23, 3.A.1.5.- | 1423714_._3_._peg_._478 or 1423714_._3_._peg_._476 or 1423714_._3_._peg_._479 or (1423714_._3_._peg_._470 or 1423714_._3_._peg_._473 or 1423714_._3_._peg_._474) | -
thiamine transport via ABC system | H2O [cytosol] + ATP [cytosol] + Thiamin [extracellular] -> ADP [cytosol] + Phosphate [cytosol] + H+ [cytosol] + Thiamin [cytosol] | several | 7.6.2.p | (1423714_._3_._peg_._1223 or 1423714_._3_._peg_._1225) and 1423714_._3_._peg_._1222 | -
CO2 transporter via diffusion | CO2 [extracellular] <-> CO2 [cytosol] | several | - | - | -
putrescine transport via ABC system | H2O [cytosol] + ATP [cytosol] + Putrescine [extracellular] -> ADP [cytosol] + Phosphate [cytosol] + H+ [cytosol] + Putrescine [cytosol] | several | 3.6.3.31 | - | -
Menaquinone transport | Menaquinone 7 [extracellular] -> Menaquinone 7 [cytosol] | several | - | - | -
ATP phosphohydrolase (polar-amino-acid-importing) | H2O [cytosol] + ATP [cytosol] + L-Lysine [extracellular] -> ADP [cytosol] + Phosphate [cytosol] + L-Lysine [cytosol] + H+ [cytosol] | several | 3.6.3.21 | - | -
chlorideion transport out via diffusion | Cl- [extracellular] -> Cl- [cytosol] | several | - | - | -
Octadecanoate transport via proton symport | H+ [extracellular] + ocdca [extracellular] -> H+ [cytosol] + ocdca [cytosol] | several | - | - | -
NADH dehydrogenase (demethylmenaquinone-8 & 2.8 protons) | NAD [cytosol] + 2.8 H+ [extracellular] + 2-Demethylmenaquinol 8 [cytosol] -> NADH [cytosol] + 3.8 H+ [cytosol] + 2-Demethylmenaquinone 8 [cytosol] | several | 1.6.5.3 | - | -
Heme transport via ABC system | H2O [cytosol] + ATP [cytosol] + Heme [extracellular] -> ADP [cytosol] + Phosphate [cytosol] + Heme [cytosol] + H+ [cytosol] | several | - | - | -
Dinucleoside transport (dGTP) | dGTP [extracellular] -> dGTP [cytosol] | several | - | - | -
nonpolar-amino-acid-transporting ATPase | H2O [cytosol] + ATP [cytosol] + L-Isoleucine [extracellular] -> ADP [cytosol] + Phosphate [cytosol] + H+ [cytosol] + L-Isoleucine [cytosol] | several | 3.6.3.22 | - | -
folate transport via proton simport | H+ [extracellular] + Folate [extracellular] -> H+ [cytosol] + Folate [cytosol] | several | - | - | -
ATP phosphohydrolase (polar-amino-acid-importing) | H2O [cytosol] + ATP [cytosol] + L-Arginine [extracellular] -> ADP [cytosol] + Phosphate [cytosol] + L-Arginine [cytosol] + H+ [cytosol] | several | 3.6.3.21, 3.A.1.3.- | - | -
M-diaminopimelic acid ABC transport | H2O [cytosol] + ATP [cytosol] + meso-2,6-Diaminopimelate [extracellular] -> ADP [cytosol] + Phosphate [cytosol] + H+ [cytosol] + meso-2,6-Diaminopimelate [cytosol] | several | 7.4.2.- | - | -
sulfate transport in via proton symport | Sulfate [extracellular] + H+ [extracellular] -> Sulfate [cytosol] + H+ [cytosol] | several | 2.A.53.-.- | - | -
Pantothenate sodium symporter | PAN [extracellular] + Na+ [extracellular] -> PAN [cytosol] + Na+ [cytosol] | several | - | - | -
calcium transport in/out via proton antiporter | Ca2+ [extracellular] + H+ [cytosol] -> Ca2+ [cytosol] + H+ [extracellular] | several | 2.A.19.-.- | - | -
L-tryptophan transport in via proton symport | L-Tryptophan [extracellular] + H+ [extracellular] -> L-Tryptophan [cytosol] + H+ [cytosol] | several | 2.A.3.1.- | - | -
NMN permease | Nicotinamide ribonucleotide [extracellular] -> Nicotinamide ribonucleotide [cytosol] | several | - | - | -
spermidine transport via ABC system | H2O [cytosol] + ATP [cytosol] + Spermidine [extracellular] -> ADP [cytosol] + Phosphate [cytosol] + H+ [cytosol] + Spermidine [cytosol] | several | 3.6.3.31 | - | -
nonpolar-amino-acid-transporting ATPase | H2O [cytosol] + ATP [cytosol] + L-Valine [extracellular] -> ADP [cytosol] + Phosphate [cytosol] + H+ [cytosol] + L-Valine [cytosol] | several | 3.6.3.22 | - | -
Copper transport via ABC system | H2O [cytosol] + ATP [cytosol] + Cu2+ [extracellular] -> ADP [cytosol] + Phosphate [cytosol] + Cu2+ [cytosol] + H+ [cytosol] | several | - | 1423714_._3_._peg_._680 or 1423714_._3_._peg_._682 or 1423714_._3_._peg_._888 or 1423714_._3_._peg_._889 or 1423714_._3_._peg_._890 or 1423714_._3_._peg_._891 | -
Copper-transporting ATPase | H2O [cytosol] + ATP [cytosol] + Cu2+ [cytosol] -> ADP [cytosol] + Phosphate [cytosol] + Cu2+ [extracellular] + H+ [cytosol] | several | 3.6.3.-, 3.6.3.4, 3.A.3.-.- | 1423714_._3_._peg_._680 or 1423714_._3_._peg_._682 or 1423714_._3_._peg_._888 or 1423714_._3_._peg_._889 or 1423714_._3_._peg_._890 or 1423714_._3_._peg_._891 | -
Mg2+-importing ATPase | H2O [cytosol] + ATP [cytosol] + Mg [extracellular] -> ADP [cytosol] + Phosphate [cytosol] + H+ [cytosol] + Mg [cytosol] | several | 3.6.3.2, 7.2.2.m | - | -
magnesium transport in/out via permease (no H+) | Mg [cytosol] <-> Mg [extracellular] | several | 1.A.35.-.- | 1423714_._3_._peg_._2197 | -

Genes: 1423714_._3_._peg_._2450, 1423714_._3_._peg_._2454, 1423714_._3_._peg_._680, 1423714_._3_._peg_._682, 1423714_._3_._peg_._888, 1423714_._3_._peg_._889, 1423714_._3_._peg_._890, 1423714_._3_._peg_._891, 1423714_._3_._peg_._2498, 1423714_._3_._peg_._478, 1423714_._3_._peg_._476, 1423714_._3_._peg_._479, 1423714_._3_._peg_._470, 1423714_._3_._peg_._473, 1423714_._3_._peg_._474, 1423714_._3_._peg_._1445, 1423714_._3_._peg_._1446, 1423714_._3_._peg_._895, 1423714_._3_._peg_._2468, 1423714_._3_._peg_._2188, 1423714_._3_._peg_._2192, 1423714_._3_._peg_._1230, 1423714_._3_._peg_._1231, 1423714_._3_._peg_._846, 1423714_._3_._peg_._847, 1423714_._3_._peg_._1680, 1423714_._3_._peg_._1682, 1423714_._3_._peg_._106, 1423714_._3_._peg_._107, 1423714_._3_._peg_._109, 1423714_._3_._peg_._113, 1423714_._3_._peg_._114, 1423714_._3_._peg_._115, 1423714_._3_._peg_._116, 1423714_._3_._peg_._117, 1423714_._3_._peg_._111, 1423714_._3_._peg_._974, 1423714_._3_._peg_._2466, 1423714_._3_._peg_._843, 1423714_._3_._peg_._1710, 1423714_._3_._peg_._1711, 1423714_._3_._peg_._1813, 1423714_._3_._peg_._1712, 1423714_._3_._peg_._1814, 1423714_._3_._peg_._1713, 1423714_._3_._peg_._2633, 1423714_._3_._peg_._2235, 1423714_._3_._peg_._2236, 1423714_._3_._peg_._2237, 1423714_._3_._peg_._1696, 1423714_._3_._peg_._1697, 1423714_._3_._peg_._1698, 1423714_._3_._peg_._590, 1423714_._3_._peg_._885, 1423714_._3_._peg_._2494, 1423714_._3_._peg_._2492, 1423714_._3_._peg_._2493, 1423714_._3_._peg_._794, 1423714_._3_._peg_._795, 1423714_._3_._peg_._1444, 1423714_._3_._peg_._2197, 1423714_._3_._peg_._2530, 1423714_._3_._peg_._2531, 1423714_._3_._peg_._675, 1423714_._3_._peg_._676, 1423714_._3_._peg_._677, 1423714_._3_._peg_._678, 1423714_._3_._peg_._1854, 1423714_._3_._peg_._1796, 1423714_._3_._peg_._20, 1423714_._3_._peg_._1223, 1423714_._3_._peg_._1225, 1423714_._3_._peg_._1222, 1423714_._3_._peg_._1482, 1423714_._3_._peg_._2273, 1423714_._3_._peg_._2657, 1423714_._3_._peg_._2658, 1423714_._3_._peg_._2659, 1423714_._3_._peg_._897, 1423714_._3_._peg_._898

Subsystem: Transport